NAD metabolism in Bacteroides vulgatus ERR2230150
Subsystem of AGORA2 Bacteroides vulgatus ERR2230150, a genome-scale metabolic model of Bacteroides vulgatus ERR2230150, version 2.01. It holds 15 reactions and 12 genes.

- L-aspartate + Water + O2 → Hydrogen peroxide + Ammonium + Oxaloacetate in the cytosol. L-aspartate oxidase (EC 1.4.3.16), encoded by ERR2230150.contigs.RAST.CDS.4409. MetaNetX MNXR81763.
- L-aspartate + Fumarate → proton + Iminoaspartate + Succinate in the cytosol. L-aspartate oxidase (EC 1.4.3.16), no gene assigned.
- Dihydroxyacetone phosphate + Iminoaspartate → 2 Water + hydrogenphosphate + quinolinate(2-) in the cytosol. quinolinate synthase (EC 4.1.99.-), encoded by ERR2230150.contigs.RAST.CDS.4445. MetaNetX MNXR84092.
- 2 proton + 5-Phospho-alpha-D-ribose 1-diphosphate + quinolinate(2-) → Carbon dioxide + Nicotinate D-ribonucleotide + Diphosphate in the cytosol. Nicotinate-Nucleotide Diphosphorylase (Carboxylating) (EC 2.4.2.19), encoded by ERR2230150.contigs.RAST.CDS.3649. Rhea 12736; KEGG R03348; MetaNetX MNXR101980.
- ATP + proton + Nicotinate D-ribonucleotide → Deamino-NAD+ + Diphosphate in the cytosol. Nicotinate-Nucleotide Adenylyltransferase (EC 2.7.7.1, 2.7.7.18), encoded by ERR2230150.contigs.RAST.CDS.4815. Rhea 22863; KEGG R03005; MetaNetX MNXR101978.
- ATP + Deamino-NAD+ + Ammonium → AMP + proton + Nicotinamide adenine dinucleotide + Diphosphate in the cytosol. NAD synthase (nh3) (EC 6.3.1.5, 6.3.5.1), encoded by ERR2230150.contigs.RAST.CDS.3659. Rhea 21191; KEGG R00189; MetaNetX MNXR101897.
- ATP + Deamino-NAD+ + L-glutamine + Water → AMP + L-glutamate + proton + Nicotinamide adenine dinucleotide + Diphosphate in the cytosol. NAD Synthase (Glutamine-Hydrolysing) (EC 6.3.5.1), encoded by ERR2230150.contigs.RAST.CDS.3659. Rhea 24387; KEGG R00257; MetaNetX MNXR97678.
- 5,6-Dimethylbenzimidazole + Nicotinate D-ribonucleotide → N1-(5-Phospho-alpha-D-ribosyl)-5,6-dimethylbenzimidazole + proton + Nicotinate in the cytosol. Nicotinate-nucleotide dimethylbenzimidazole phosphoribosyltransferase (EC 2.4.2.21), encoded by ERR2230150.contigs.RAST.CDS.4921. MetaNetX MNXR3837.
- proton + Nicotinate + 5-Phospho-alpha-D-ribose 1-diphosphate → Nicotinate D-ribonucleotide + Diphosphate in the cytosol. NAPRTase (EC 2.4.2.11), no gene assigned. MetaNetX MNXR101910.
- Water + Nicotinate D-ribonucleotide → Nicotinate D-ribonucleoside + hydrogenphosphate in the cytosol. Nicotinate D-Ribonucleotide Phosphohydrolase (EC 3.1.3.-, 3.1.3.5), encoded by ERR2230150.contigs.RAST.CDS.3234 or ERR2230150.contigs.RAST.CDS.3233 or ERR2230150.contigs.RAST.CDS.4608. Rhea 30938; KEGG R03346; MetaNetX MNXR102027.
- proton + Nicotinate + alpha-D-Ribose 1-phosphate ⇌ Nicotinate D-ribonucleoside + hydrogenphosphate in the cytosol. nucleotide phosphatase (EC 2.4.2.1), encoded by ERR2230150.contigs.RAST.CDS.1824 or ERR2230150.contigs.RAST.CDS.225. MetaNetX MNXR3856.
- L-aspartate + O2 → Hydrogen peroxide + proton + Iminoaspartate in the cytosol. L-aspartate oxidase (EC 1.4.3.16), encoded by ERR2230150.contigs.RAST.CDS.4409. MetaNetX MNXR81767.
- ATP + Nicotinamide adenine dinucleotide → ADP + proton + Nicotinamide adenine dinucleotide phosphate in the cytosol. NAD Kinase (EC 2.7.1.23), encoded by ERR2230150.contigs.RAST.CDS.1578. Rhea 18632; KEGG R00104; MetaNetX MNXR101882.
- dTTP + Nicotinamide adenine dinucleotide → dTDP + proton + Nicotinamide adenine dinucleotide phosphate in the cytosol. NAD kinase (dTTP) (EC 2.7.1.23), encoded by ERR2230150.contigs.RAST.CDS.1578. MetaNetX MNXR94325.
- hydrogenphosphate + N-Ribosylnicotinamide ⇌ proton + Nicotinamide + alpha-D-Ribose 1-phosphate in the cytosol. Purine-Nucleoside Phosphorylase (EC 2.4.2.-, 2.4.2.1), encoded by (ERR2230150.contigs.RAST.CDS.225 or ERR2230150.contigs.RAST.CDS.1824) or ERR2230150.contigs.RAST.CDS.1824. KEGG R02294; MetaNetX MNXR103048.

Genes: ERR2230150.contigs.RAST.CDS.4409, ERR2230150.contigs.RAST.CDS.1578, ERR2230150.contigs.RAST.CDS.3659, ERR2230150.contigs.RAST.CDS.4815, ERR2230150.contigs.RAST.CDS.4921, ERR2230150.contigs.RAST.CDS.3649, ERR2230150.contigs.RAST.CDS.1824, ERR2230150.contigs.RAST.CDS.225, ERR2230150.contigs.RAST.CDS.3234, ERR2230150.contigs.RAST.CDS.3233, ERR2230150.contigs.RAST.CDS.4608, ERR2230150.contigs.RAST.CDS.4445